AGORA2 Streptococcus pneumoniae England14 9: Alanine and aspartate metabolism
Organism: Streptococcus pneumoniae England14 9
8 reactions and 7 genes.

1. Alanine Racemase, EC 5.1.1.1
   L-alanine ⇌ D-alanine  (cytosol)
   Genes: 1069625.3.1591.peg

2. D-alanine--D-alanine ligase (EC 6.3.2.4)
   2 D-alanine + ATP → ADP + D-Alanyl-D-alanine + H+ + phosphate  (cytosol)

3. Argininosuccinate Lyase, EC 4.3.2.1
   N(omega)-(L-Arginino)succinate ⇌ L-arginine + Fumarate  (cytosol)
   Genes: 1069625.3.45_25.peg

4. Argininosuccinate Synthase, EC 6.3.4.5
   L-aspartate + ATP + L-citrulline → AMP + N(omega)-(L-Arginino)succinate + H+ + Diphosphate  (cytosol)
   Genes: 1069625.3.95_23.peg

5. Asparagine Synthase (Glutamine-Hydrolysing), EC 6.3.5.4
   L-aspartate + ATP + L-glutamine + H2O → AMP + L-asparagine + L-glutamate + H+ + Diphosphate  (cytosol)
   Genes: 1069625.3.130_11.peg

6. L-Asparagine Amidohydrolase / Cyanoamino Acid Metabolism / Nitrogen Metabolism Ec:3.5.1.1 Ec:3.5.1.38
   L-asparagine + H2O → L-aspartate + Ammonium  (cytosol)
   Genes: 1069625.3.1887_15.peg

7. asparagine synthetase, EC 6.3.1.1
   L-aspartate + ATP + Ammonium → AMP + L-asparagine + H+ + Diphosphate  (cytosol)
   Genes: 1069625.3.1859.peg

8. Aspartate Transaminase, EC 2.6.1.1
   2-Oxoglutarate + L-aspartate ⇌ L-glutamate + Oxaloacetate  (cytosol)
   Genes: 1069625.3.1451.peg

Genes: 1069625.3.1591.peg, 1069625.3.45_25.peg, 1069625.3.95_23.peg, 1069625.3.130_11.peg, 1069625.3.1859.peg, 1069625.3.1451.peg, 1069625.3.1887_15.peg